GCA_042849935.1 (dienerlab/2026_strain_course): L-lysine fermentation to acetate and butanoate
Organism: an organism or community that the file does not name
4 reactions and 11 genes.

reaction | equation | compartment | EC | gene rule | PMID
rxn00173_c0: acetyl-CoA:phosphate acetyltransferase | Phosphate + Acetyl-CoA ⇌ CoA + Acetylphosphate | cytosol | 2.3.1.8 | BAABZL010000001_1_2112 or BAABZL010000001_1_2810 | -
rxn00225_c0: ATP:acetate phosphotransferase | ATP + Acetate ⇌ ADP + Acetylphosphate | cytosol | 2.7.2.1 | BAABZL010000001_1_2811 or BAABZL010000001_1_3536 | -
rxn00985_c0: ATP:propanoate phosphotransferase | ATP + Propionate ⇌ ADP + Propionyl phosphate | cytosol | 2.7.2.15, 2.7.2.1 | BAABZL010000001_1_2811 or BAABZL010000001_1_3536 | -
rxn90001_c0: Butyryl-CoA dehydrogenase (Etf complex) | 2 NADH + Crotonyl-CoA + 2 Oxidizedferredoxin → 2 NAD + Butyryl-CoA + 2 Reducedferredoxin | cytosol | 1.3.1.109 | BAABZL010000001_1_3646 or BAABZL010000001_1_3647 or BAABZL010000001_1_4185 or BAABZL010000001_1_4393 or BAABZL010000001_1_4394 or BAABZL010000001_1_558 or BAABZL010000001_1_559 | -

Genes: BAABZL010000001_1_2112, BAABZL010000001_1_2810, BAABZL010000001_1_2811, BAABZL010000001_1_3536, BAABZL010000001_1_3646, BAABZL010000001_1_3647, BAABZL010000001_1_4185, BAABZL010000001_1_4393, BAABZL010000001_1_4394, BAABZL010000001_1_558, BAABZL010000001_1_559